Glycolysis / Gluconeogenesis in an organism or community that the file does not name
Subsystem of workspaceWorkingMsiModel25Aug (franciscozorrilla/Chalmers-iGEM2018), a genome-scale metabolic model of an organism or community that the file does not name. It holds 10 reactions.
The model file names no subsystems; reactions are grouped by the subsystem or pathway that their identifiers have in BiGG, VMH, KEGG or MetaCyc, so a group may be only a fragment of its pathway.

reaction | equation | compartment | EC | gene rule | PMID
fructose bisphosphate aldolase | D-Fructose 1,6-bisphosphate -> Dihydroxyacetone phosphate + Glyceraldehyde 3-phosphate | system | - | - | -
triose phosphate isomerase | Dihydroxyacetone phosphate -> Glyceraldehyde 3-phosphate | system | - | - | -
phosphoglycerate_kinase | 3-Phospho-D-glycerate + ATP -> 3-Phospho-D-glyceroyl phosphate + ADP | system | - | - | -
glyceraldehyde 3 phosphate dehydrogenase | 3-Phospho-D-glyceroyl phosphate + NADH -> Glyceraldehyde 3-phosphate + NAD+ + Phosphate | system | - | - | -
glyceraldehyde 3 phosphate dehydrogenase NAD P phosphorylating | 3-Phospho-D-glyceroyl phosphate + NADPH -> Glyceraldehyde 3-phosphate + NADP+ + Phosphate | system | - | - | -
alpha-D-glucose 1,6-phosphomutase | D-Glucose 1-phosphate -> D-Glucose 6-phosphate | system | 5.4.2.2 | - | -
2-Phospho-D-glycerate 2,3-phosphomutase | 3-Phospho-D-glycerate -> D-Glycerate 2-phosphate | system | 5.4.2.1 | - | -
enolase | D-Glycerate 2-phosphate -> H2O + Phosphoenolpyruvate | system | - | - | -
pyruvate kinase | ADP + Phosphoenolpyruvate -> ATP + Pyruvate | system | - | - | -
Acetate:CoA ligase (AMP-forming) | Acetate + ATP + CoA -> Acetyl-CoA + AMP + Diphosphate | system | 6.2.1.1 | - | -